Phenylalanine, tyrosine and tryptophan biosynthesis - Staphylococcus aureus subsp. aureus JH1 (MRSA/VSSA)
KEGG pathway sah00400
Organism: Staphylococcus aureus subsp. aureus JH1 (MRSA/VSSA) (Prokaryotes > Bacteria > Bacilli > Staphylococcus)
The steps and any description are KEGG's general ones. This genome's genes are matched to them by orthology.
Class: Metabolism > Amino acid metabolism

## Shikimate pathway, phosphoenolpyruvate + erythrose-4P => chorismate (module M00022, complete in this genome)
Step 1: Phosphoenolpyruvate + D-Erythrose 4-phosphate => 2-Dehydro-3-deoxy-D-arabino-heptonate 7-phosphate. Phosphoenolpyruvate + D-Erythrose 4-phosphate + H2O <=> 2-Dehydro-3-deoxy-D-arabino-heptonate 7-phosphate + Orthophosphate (R01826, EC 2.5.1.54). Catalysed by 3-deoxy-7-phosphoheptulonate synthase / chorismate mutase: SaurJH1_1827.
Step 2: 2-Dehydro-3-deoxy-D-arabino-heptonate 7-phosphate => 3-Dehydroquinate. 2-Dehydro-3-deoxy-D-arabino-heptonate 7-phosphate <=> 3-Dehydroquinate + Orthophosphate (R03083, EC 4.2.3.4). Catalysed by 3-dehydroquinate synthase: SaurJH1_1553.
Step 3: 3-Dehydroquinate <=> 3-Dehydroshikimate. 3-Dehydroquinate <=> 3-Dehydroshikimate + H2O (R03084, EC 4.2.1.10). Catalysed by 3-dehydroquinate dehydratase I: SaurJH1_0845.
Step 4: 3-Dehydroshikimate <=> Shikimate. Shikimate + NADP+ <=> 3-Dehydroshikimate + NADPH + H+ (R02413, EC 1.1.1.25). Catalysed by shikimate dehydrogenase: SaurJH1_1688.
Step 5: Shikimate => Shikimate 3-phosphate. ATP + Shikimate <=> ADP + Shikimate 3-phosphate (R02412, EC 2.7.1.71). Catalysed by shikimate kinase: SaurJH1_1629.
Step 6: Shikimate 3-phosphate <=> 5-O-(1-Carboxyvinyl)-3-phosphoshikimate. Phosphoenolpyruvate + Shikimate 3-phosphate <=> Orthophosphate + 5-O-(1-Carboxyvinyl)-3-phosphoshikimate (R03460, EC 2.5.1.19). Catalysed by 3-phosphoshikimate 1-carboxyvinyltransferase: SaurJH1_1552.
Step 7: 5-O-(1-Carboxyvinyl)-3-phosphoshikimate => Chorismate. 5-O-(1-Carboxyvinyl)-3-phosphoshikimate <=> Chorismate + Orthophosphate (R01714, EC 4.2.3.5). Catalysed by chorismate synthase: SaurJH1_1554.

## Tryptophan biosynthesis, chorismate => tryptophan (module M00023, complete in this genome)
Step 1: Chorismate => Anthranilate. Chorismate + Ammonia <=> Anthranilate + Pyruvate + H2O (R00985, EC 4.1.3.27). Catalysed by anthranilate synthase component I: SaurJH1_1457; anthranilate synthase component II: SaurJH1_1458. Alternatively: Chorismate + L-Glutamine <=> Anthranilate + Pyruvate + L-Glutamate (R00986, EC 4.1.3.27). Catalysed by anthranilate synthase component I: SaurJH1_1457; anthranilate synthase component II: SaurJH1_1458.
Step 2: Anthranilate <=> N-(5-Phospho-D-ribosyl)anthranilate. N-(5-Phospho-D-ribosyl)anthranilate + Diphosphate <=> Anthranilate + 5-Phospho-alpha-D-ribose 1-diphosphate (R01073, EC 2.4.2.18). Catalysed by anthranilate phosphoribosyltransferase: SaurJH1_1459.
Step 3: N-(5-Phospho-D-ribosyl)anthranilate <=> 1-(2-Carboxyphenylamino)-1-deoxy-D-ribulose 5-phosphate (R03509, EC 5.3.1.24). Catalysed by phosphoribosylanthranilate isomerase: SaurJH1_1461.
Step 4: 1-(2-Carboxyphenylamino)-1-deoxy-D-ribulose 5-phosphate <=> Indoleglycerol phosphate. 1-(2-Carboxyphenylamino)-1-deoxy-D-ribulose 5-phosphate <=> Indoleglycerol phosphate + CO2 + H2O (R03508, EC 4.1.1.48). Catalysed by indole-3-glycerol phosphate synthase: SaurJH1_1460.
Step 5: Indoleglycerol phosphate <=> L-Tryptophan. L-Serine + Indoleglycerol phosphate <=> L-Tryptophan + D-Glyceraldehyde 3-phosphate + H2O (R02722, EC 4.2.1.20). Catalysed by tryptophan synthase alpha chain: SaurJH1_1463; tryptophan synthase beta chain: SaurJH1_1462.

## Phenylalanine biosynthesis, chorismate => phenylpyruvate => phenylalanine (module M00024, partly present)
Step 1: Chorismate <=> Prephenate (R01715, EC 5.4.99.5). Catalysed by chorismate mutase: SaurJH1_1733; 3-deoxy-7-phosphoheptulonate synthase / chorismate mutase: SaurJH1_1827.
Step 2: Prephenate => Phenylpyruvate. Prephenate <=> Phenylpyruvate + H2O + CO2 (R01373, EC 4.2.1.51). Catalysed by prephenate dehydratase: SaurJH1_2005.
Step 3: Phenylpyruvate <=> L-Phenylalanine. L-Phenylalanine + 2-Oxoglutarate <=> Phenylpyruvate + L-Glutamate (R00694, EC 2.6.1.9). Catalysed by histidinol-phosphate aminotransferase: SaurJH1_2758, SaurJH1_0764.

## Tyrosine biosynthesis, chorismate => HPP => tyrosine (module M00025, partly present)
Step 1: Chorismate <=> Prephenate. Reaction R01715 (SaurJH1_1733, SaurJH1_1827), as in step 1 of module M00024.
Step 2: Prephenate <=> 3-(4-Hydroxyphenyl)pyruvate. Prephenate + NAD+ <=> 3-(4-Hydroxyphenyl)pyruvate + CO2 + NADH + H+ (R01728, EC 1.3.1.12). Catalysed by prephenate dehydrogenase: SaurJH1_1455.
Step 3: 3-(4-Hydroxyphenyl)pyruvate <=> L-Tyrosine. L-Tyrosine + 2-Oxoglutarate <=> 3-(4-Hydroxyphenyl)pyruvate + L-Glutamate (R00734, EC 2.6.1.9). Catalysed by histidinol-phosphate aminotransferase: SaurJH1_2758, SaurJH1_0764.

## Further reactions
L-Arogenate => L-Phenylalanine. L-Arogenate <=> L-Phenylalanine + H2O + CO2 (R00691, EC 4.2.1.51). Catalysed by prephenate dehydratase: SaurJH1_2005.
Indoleglycerol phosphate <=> Indole. Indoleglycerol phosphate <=> Indole + D-Glyceraldehyde 3-phosphate (R02340, EC 4.2.1.20). Catalysed by tryptophan synthase alpha chain: SaurJH1_1463; tryptophan synthase beta chain: SaurJH1_1462.
Indole => L-Tryptophan. L-Serine + Indole <=> L-Tryptophan + H2O (R00674, EC 4.2.1.20). Catalysed by tryptophan synthase alpha chain: SaurJH1_1463; tryptophan synthase beta chain: SaurJH1_1462.

## Modules complete in this genome
Shikimate pathway, phosphoenolpyruvate + erythrose-4P => chorismate (M00022)
Tryptophan biosynthesis, chorismate => tryptophan (M00023)
